Pathway: Degradation of aromatic compounds - Salipiger profundus
KEGG pathway tpro01220
Organism: Salipiger profundus (Prokaryotes > Bacteria > Alphaproteobacteria > Salipiger)
The steps and any description are KEGG's general ones. This genome's genes are matched to them by orthology.
Class: Pathway map

[Phthalate degradation, phthalate => protocatechuate (module M00623, complete in this genome)]
1) Phthalate => cis-4,5-Dihydroxycyclohexa-1(6),2-diene-1,2-dicarboxylate. Phthalate + Oxygen + NADH + H+ <=> cis-4,5-Dihydroxycyclohexa-1(6),2-diene-1,2-dicarboxylate + NAD+ (R03630, EC 1.14.12.7). Catalysed by phthalate 4,5-dioxygenase: Ga0080559_TMP5103; phthalate 4,5-dioxygenase reductase component: Ga0080559_TMP5105.
2) cis-4,5-Dihydroxycyclohexa-1(6),2-diene-1,2-dicarboxylate => 4,5-Dihydroxyphthalate. cis-4,5-Dihydroxycyclohexa-1(6),2-diene-1,2-dicarboxylate + NAD+ <=> 4,5-Dihydroxyphthalate + NADH + H+ (R05275, EC 1.3.1.64). Catalysed by phthalate 4,5-cis-dihydrodiol dehydrogenase: Ga0080559_TMP5106.
3) 4,5-Dihydroxyphthalate => 3,4-Dihydroxybenzoate. 4,5-Dihydroxyphthalate <=> 3,4-Dihydroxybenzoate + CO2 (R01635, EC 4.1.1.55). Catalysed by 4,5-dihydroxyphthalate decarboxylase: Ga0080559_TMP5107.

[Catechol ortho-cleavage, catechol => 3-oxoadipate (module M00568, partly present)]
1) Catechol => cis,cis-Muconate. Reaction R00817. No gene is listed for this step.
2) cis,cis-Muconate <=> (S)-5-Oxo-2,5-dihydrofuran-2-acetate (R06989, EC 5.5.1.1). Catalysed by muconate cycloisomerase: Ga0080559_TMP1225.
3) (S)-5-Oxo-2,5-dihydrofuran-2-acetate => 2-Oxo-2,3-dihydrofuran-5-acetate. Reaction R06990. No gene is listed for this step.
4) 2-Oxo-2,3-dihydrofuran-5-acetate => 3-Oxoadipate. 2-Oxo-2,3-dihydrofuran-5-acetate + H2O <=> 3-Oxoadipate (R02991, EC 3.1.1.24). Catalysed by 3-oxoadipate enol-lactonase: Ga0080559_TMP1183, Ga0080559_TMP5089.

[Further reactions]
  trans-Cinnamate => cis-3-(3-Carboxyethenyl)-3,5-cyclohexadiene-1,2-diol. trans-Cinnamate + Oxygen + NADH + H+ <=> cis-3-(3-Carboxyethenyl)-3,5-cyclohexadiene-1,2-diol + NAD+ (R06783, EC 1.14.12.19). Catalysed by 3-phenylpropionate/trans-cinnamate dioxygenase ferredoxin reductase component: Ga0080559_TMP2340.
  3-Methyl-cis,cis-hexadienedioate <=> 3-Methylmuconolactone (R09229, EC 5.5.1.1). Catalysed by muconate cycloisomerase: Ga0080559_TMP1225.
  3,4-Dihydroxybenzoate => 3-Carboxy-cis,cis-muconate. 3,4-Dihydroxybenzoate + Oxygen <=> 3-Carboxy-cis,cis-muconate (R01631, EC 1.13.11.3). Catalysed by protocatechuate 3,4-dioxygenase, alpha subunit: Ga0080559_TMP5086; protocatechuate 3,4-dioxygenase, beta subunit: Ga0080559_TMP5087.
  3-Carboxy-cis,cis-muconate => 2-Carboxy-2,5-dihydro-5-oxofuran-2-acetate. 2-Carboxy-2,5-dihydro-5-oxofuran-2-acetate <=> 3-Carboxy-cis,cis-muconate (R03307, EC 5.5.1.2). Catalysed by 3-carboxy-cis,cis-muconate cycloisomerase: Ga0080559_TMP1185, Ga0080559_TMP5085.
  2-Carboxy-2,5-dihydro-5-oxofuran-2-acetate => 2-Oxo-2,3-dihydrofuran-5-acetate. 2-Carboxy-2,5-dihydro-5-oxofuran-2-acetate <=> 2-Oxo-2,3-dihydrofuran-5-acetate + CO2 (R03470, EC 4.1.1.44). Catalysed by 4-carboxymuconolactone decarboxylase: Ga0080559_TMP1261, Ga0080559_TMP2201, Ga0080559_TMP4198, Ga0080559_TMP4773, Ga0080559_TMP5088.
  epsilon-Caprolactone => 6-Hydroxyhexanoic acid. epsilon-Caprolactone + H2O <=> 6-Hydroxyhexanoic acid (R03751, EC 3.1.1.17). Catalysed by gluconolactonase: Ga0080559_TMP4109.
  Phenylpropanoate => cis-3-(Carboxy-ethyl)-3,5-cyclo-hexadiene-1,2-diol. Phenylpropanoate + Oxygen + NADH + H+ <=> cis-3-(Carboxy-ethyl)-3,5-cyclo-hexadiene-1,2-diol + NAD+ (R06782, EC 1.14.12.19). Catalysed by 3-phenylpropionate/trans-cinnamate dioxygenase ferredoxin reductase component: Ga0080559_TMP2340.
  1-Hydroxymethylnaphthalene => 1-Naphthaldehyde. 1-Hydroxymethylnaphthalene + NAD+ <=> 1-Naphthaldehyde + NADH + H+ (R06917, EC 1.1.1.1). Catalysed by S-(hydroxymethyl)glutathione dehydrogenase / alcohol dehydrogenase: Ga0080559_TMP1773; alcohol dehydrogenase, propanol-preferring: Ga0080559_TMP3888.
  (2-Naphthyl)methanol => 2-Naphthaldehyde. (2-Naphthyl)methanol + NAD+ <=> 2-Naphthaldehyde + NADH + H+ (R06927, EC 1.1.1.1). Catalysed by S-(hydroxymethyl)glutathione dehydrogenase / alcohol dehydrogenase: Ga0080559_TMP1773; alcohol dehydrogenase, propanol-preferring: Ga0080559_TMP3888.

[Modules complete in this genome]
  Phthalate degradation, phthalate => protocatechuate (M00623)
